4 hydroxyphenylacetate catabolism in Bacillus subtilis subsp subtilis str 168
Subsystem of EMBL GEMs Bacillus subtilis subsp subtilis str 168, a genome-scale metabolic model of Bacillus subtilis subsp subtilis str 168. It holds 5 reactions and 2 genes.
The model file names no subsystems; reactions are grouped by the subsystem or pathway that their identifiers have in BiGG, VMH, KEGG or MetaCyc, so a group may be only a fragment of its pathway.

- FADH2 + O2 + 4-Hydroxyphenylacetate → FAD + H2O + 3-4-Dihydroxyphenylacetate in the cytosol. 4 hydroxyphenylacetate 3 monooxygenase FADH2 (EC 1.14.14.9), encoded by NP_389743.2.
- O2 + 3-4-Dihydroxyphenylacetate → H+ + 2-Hydroxy-5-carboxymethylmuconate-Semialdehyde in the cytosol. 3 4 dihydroxyphenylacetate 2 3 dioxygenase (EC 1.13.11.15), no gene assigned.
- H2O + NAD+ + 2-Hydroxy-5-carboxymethylmuconate-Semialdehyde → 2 H+ + NADH + 5-Carboxymethyl-2-hydroxymuconate in the cytosol. 4 carboxy 2 hydroxymuconate 6 semialdehyde dehydrogenase (EC 1.2.1.60), no gene assigned.
- 5-Carboxymethyl-2-hydroxymuconate → 5-Carboxy-2-oxohept-3-enedioate in the cytosol. 5 carboxymethyl 2 hydroxymuconate delta isomerase (EC 5.3.3.10), no gene assigned.
- H+ + 5-Carboxy-2-oxohept-3-enedioate → CO2 + 2-Hydroxyhepta-2-4-dienedioate in the cytosol. 5 carboxy 2 oxohept 3 enedioate decarboxylation, encoded by NP_388956.1.

Genes: NP_389743.2, NP_388956.1